One subsystem of Path2Models BMID000000141906, a genome-scale metabolic model of Aggregatibacter actinomycetemcomitans serotype C (strain D11S-1): 34 reactions and 33 genes.
The model assigns no subsystems; reactions are grouped by the KEGG pathway of their KEGG reaction, so a group may be only a fragment of its pathway. Arrows are two-way because the pipeline did not curate directions.

reaction | equation | compartment | EC | gene rule | PMID
ATP:L-aspartate 4-phosphotransferase | ATP + L-aspartate(1-) ⇌ 4-phosphonato-L-aspartic acid(2-) + ADP | intracellular | 2.7.2.4 | D11S_1497 or MetaCyc_GJBF_798_MONOMER or MetaCyc_GJBF_1495_MONOMER | -
L-Aspartate-4-semialdehyde:NADP+ oxidoreductase (phosphorylating) | H(+) + 4-phosphonato-L-aspartic acid(2-) + NADPH ⇌ L-aspartate 4-semialdehyde + NADP(+) + phosphate | intracellular | 1.2.1.11 | D11S_0553 or MetaCyc_GJBF_193_MONOMER or MetaCyc_GJBF_232_MONOMER or MetaCyc_GJBF_552_MONOMER or MetaCyc_GJBF_1027_MONOMER | -
L-Homoserine:NAD+ oxidoreductase | H(+) + NADH(2-) + L-aspartate 4-semialdehyde ⇌ L-homoserine zwitterion + NAD(+) | intracellular | 1.1.1.3 | D11S_1497 | -
L-homoserine:NADP+ oxidoreductase | H(+) + L-aspartate 4-semialdehyde + NADPH ⇌ L-homoserine zwitterion + NADP(+) | intracellular | 1.1.1.3 | D11S_1497 or MetaCyc_GJBF_798_MONOMER or MetaCyc_GJBF_1495_MONOMER | -
Acetyl-CoA:L-homoserine O-acetyltransferase | CoA + O-acetyl-L-homoserine zwitterion ⇌ acetyl-CoA(4-) + L-homoserine zwitterion | intracellular | 2.3.1.31 | D11S_1250 or MetaCyc_GJBF_1249_MONOMER | -
acetyl-CoA:L-serine O-acetyltransferase | CoA + O-acetyl-L-serine zwitterion ⇌ acetyl-CoA(4-) + L-serine | intracellular | 2.3.1.30 | D11S_0307 or MetaCyc_GJBF_306_MONOMER | -
L-Serine hydro-lyase | 2-aminoacrylic acid + H2O ⇌ L-serine | intracellular | 4.3.1.17 | D11S_2025 | -
L-serine hydro-lyase (adding homocysteine; L-cystathionine-forming) | H2O + L-cystathionine dizwitterion ⇌ homocysteine zwitterion + L-serine | intracellular | 4.2.1.22 | MetaCyc_GJBF_1531_MONOMER | -
L-cystathionine L-homocysteine-lyase (deaminating; pyruvate-forming) | H2O + L-cystathionine dizwitterion ⇌ homocysteine zwitterion + NH4(+) + pyruvate | intracellular | 4.4.1.8 | D11S_0342 or D11S_0917 or MetaCyc_GJBF_887_MONOMER or MetaCyc_GJBF_917_MONOMER or MetaCyc_GJBF_1176_MONOMER | -
5-Methyltetrahydropteroyltri-L-glutamate:L-homocysteine S-methyltransferase | homocysteine zwitterion + 5-methyltetrahydropteroyltri-L-glutamate(4-) ⇌ tetrahydropteroyltri-L-glutamate(4-) + L-methionine zwitterion | intracellular | 2.1.1.14 | D11S_1636 or MetaCyc_GJBF_1098_MONOMER or MetaCyc_GJBF_1633_MONOMER | -
ATP:L-methionine S-adenosyltransferase | H2O + ATP + L-methionine zwitterion ⇌ diphosphate(3-) + S-adenosyl-L-methionine + phosphate | intracellular | 2.5.1.6 | D11S_2022 or MetaCyc_GJBF_2019_MONOMER | -
S-Adenosyl-L-methionine:L-homocysteine S-methyltransferase | H(+) + S-adenosyl-L-homocysteine + L-methionine zwitterion ⇌ homocysteine zwitterion + S-adenosyl-L-methionine | intracellular | 2.1.1.-, 2.1.1.10 | D11S_1636 | -
S-(5-deoxy-D-ribos-5-yl)-L-homocysteine homocysteine-lyase [(4S)-4,5-dihydroxypentan-2,3-dione-forming] | homocysteine zwitterion + (S)-4,5-dihydroxypentane-2,3-dione ⇌ S-(5-deoxy-D-ribos-5-yl)-L-homocysteine zwitterion | intracellular | 4.4.1.21 | D11S_0183 or MetaCyc_GJBF_183_MONOMER or MetaCyc_GJBF_188_MONOMER | -
S-Adenosyl-L-homocysteine homocysteinylribohydrolase | adenine + S-(5-deoxy-D-ribos-5-yl)-L-homocysteine zwitterion ⇌ S-adenosyl-L-homocysteine + H2O | intracellular | 3.2.2.9 | D11S_1086 or MetaCyc_GJBF_1085_MONOMER | -
O4-succinyl-L-homoserine:hydrogen sulfide S-(3-amino-3-carboxypropyl)transferase | O-succinyl-L-homoserinate(1-) + hydrogen sulfide ⇌ homocysteine zwitterion + succinate(2-) | intracellular | 2.5.1.-, 2.5.1.48, 4.2.99.9 | D11S_1900 | -
O-acetyl-L-homoserine acetate-lyase (L-homocysteine forming) | H(+) + thioredoxin + trioxidosulfanidosulfate(1-) + O-acetyl-L-homoserine zwitterion ⇌ homocysteine zwitterion + thioredoxin disulfide + acetate + HSO(3)(-) | intracellular | 2.5.1.49 | D11S_1900 | -
O3-acetyl-L-serine:hydrogen-sulfide 2-amino-2-carboxyethyltransferase | acetate + L-cysteine zwitterion ⇌ O-acetyl-L-serine zwitterion + hydrogen sulfide | intracellular | 2.5.1.47, 2.5.1.49, 2.5.1.65, 4.2.99.8 | D11S_1533 or MetaCyc_GJBF_1531_MONOMER | -
O3-Acetyl-L-serine acetate-lyase (adding hydrogen sulfide) | H(+) + S-sulfo-L-cysteine + acetate ⇌ trioxidosulfanidosulfate(1-) + O-acetyl-L-serine zwitterion | intracellular | 2.5.1.47, 2.5.1.48 | MetaCyc_GJBF_1531_MONOMER | -
L-Cysteine hydrogen-sulfide-lyase (deaminating; pyruvate-forming) | H2O + L-cysteine zwitterion ⇌ H(+) + NH4(+) + pyruvate + hydrogen sulfide | intracellular | 4.1.99.1, 4.4.1.1, 4.4.1.8 | D11S_0342 or D11S_0917 | -
O-acetyl-L-homoserine:hydrogen sulfide S-(3-amino-3-carboxypropyl)transferase | O-acetyl-L-homoserine zwitterion + hydrogen sulfide ⇌ homocysteine zwitterion + acetate | intracellular | 2.5.1.49, 4.2.99.10, 4.2.99.8 | D11S_1900 or MetaCyc_GJBF_1897_MONOMER | -
O-Acetyl-L-homoserine succinate-lyase (adding cysteine) | H(+) + acetate + L-cystathionine dizwitterion ⇌ L-cysteine zwitterion + O-acetyl-L-homoserine zwitterion | intracellular | 2.5.1.48, 2.5.1.49, 4.2.99.9 | D11S_1900 or MetaCyc_GJBF_1897_MONOMER | -
L-cysteine:2-oxoglutarate aminotransferase | 2-oxoglutarate + L-cysteine zwitterion ⇌ 3-mercaptopyruvate + glutamate(1-) | intracellular | 2.6.1.1 | D11S_1340 | -
L-Cysteine:2-oxoglutarate aminotransferase | 2-oxoglutarate + L-cysteine zwitterion ⇌ 3-mercaptopyruvate + L-glutamate | intracellular | 2.6.1.1, 2.6.1.3 | D11S_1340 | -
L-cysteate:2-oxoglutarate aminotransferase | 2-oxoglutarate + L-cysteate(1-) ⇌ 3-sulfonatopyruvate(2-) + L-glutamate | intracellular | 2.6.1.1 | D11S_1340 | -
(R)-2-hydroxyacid:NAD+ oxidoreductase | H(+) + NADH(2-) + 3-sulfonatopyruvate(2-) ⇌ (R)-3-sulfolactate + NAD(+) | intracellular | 1.1.1.-, 1.1.1.272, 1.1.1.337 | - | -
3-sulfino-L-alanine:2-oxoglutarate aminotransferase | 2-oxoglutarate + 3-sulfino-L-alanine ⇌ 3-sulfinyl-pyruvate + L-glutamate | intracellular | 2.6.1.-, 2.6.1.1 | D11S_1340 | -
O-Succinyl-L-homoserine succinate-lyase (adding cysteine) | H(+) + succinate(2-) + L-cystathionine dizwitterion ⇌ L-cysteine zwitterion + O-succinyl-L-homoserinate(1-) | intracellular | 2.5.1.48, 4.2.99.9 | D11S_1900 or MetaCyc_GJBF_1897_MONOMER | -
L-cystathionine cysteine-lyase (deaminating; 2-oxobutanoate-forming) | H2O + L-cystathionine dizwitterion ⇌ NH4(+) + 2-oxobutanoate + L-cysteine zwitterion | intracellular | 4.4.1.1 | MetaCyc_GJBF_1531_MONOMER | -
O-Succinyl-L-homoserine succinate-lyase (deaminating; 2-oxobutanoate-forming) | H(+) + H2O + O-succinyl-L-homoserinate(1-) ⇌ 2 H(+) + NH4(+) + 2-oxobutanoate + succinate(2-) | intracellular | 2.5.1.48, 4.2.99.9 | D11S_1900 or MetaCyc_GJBF_1897_MONOMER | -
L-Cystine L-Cysteine-lyase (deaminating) | H2O + L-cystine zwitterion ⇌ NH4(+) + pyruvate + 3-disulfanyl-L-alanine zwitterion | intracellular | 4.4.1.1, 4.4.1.8 | D11S_0342 or D11S_0917 | -
5-Methyltetrahydrofolate:L-homocysteine S-methyltransferase | L-methionine zwitterion + (6S)-5,6,7,8-tetrahydrofolate ⇌ homocysteine zwitterion + 5-methyltetrahydrofolate(2-) | intracellular | 2.1.1.13, 2.1.1.14 | D11S_1636 | -
Trimethylaminoacetate:L-homosysteine S-methyltransferase | homocysteine zwitterion + betaine ⇌ N,N-dimethylglycine zwitterion + L-methionine zwitterion | intracellular | 2.1.1.5 | D11S_1636 | -
Methylthioadenosine methylthioribohydrolase | adenine + 5-S-methyl-5-thio-alpha-D-ribofuranose ⇌ 5'-S-methyl-5'-thioadenosine + H2O | intracellular | 3.2.2.16, 3.2.2.9 | D11S_1086 or MetaCyc_GJBF_1085_MONOMER | -
S-methyl-5'-thioadenosine:phosphate S-methyl-5-thio-alpha-D-ribosyl-transferase | adenine + S-methyl-5-thio-alpha-D-ribose 1-phosphate(2-) ⇌ 5'-S-methyl-5'-thioadenosine + phosphate | intracellular | 2.4.2.28 | MetaCyc_GJBF_1085_MONOMER | -

Subsystem: Cysteine and methionine metabolism